Cell Wall/Membrane/Envelope Metabolism in an organism or community that the file does not name
Subsystem of GCF_040093915.1 (pascalaldo/bigg_models_data), a genome-scale metabolic model of an organism or community that the file does not name. It holds 3 reactions and 3 genes.
The model file names no subsystems; reactions are grouped by the subsystem or pathway that their identifiers have in BiGG, VMH, KEGG or MetaCyc, so a group may be only a fragment of its pathway.

- H2O + 1D-myo-Inositol 1-phosphate → Myo-Inositol + Phosphate in the cytosol. Myo-inositol 1-phosphatase, encoded by CLOINNGCF_040093915_09215.
- N-Acetyl-D-glucosamine 1-phosphate + UTP + H+ → Diphosphate + UDP-N-acetyl-D-glucosamine in the cytosol. UDP-N-acetylglucosamine diphosphorylase, encoded by CLOINNGCF_040093915_20435.
- Phosphoenolpyruvate + UDP-N-acetyl-D-glucosamine → Phosphate + UDP-N-acetyl-3-O-(1-carboxyvinyl)-D-glucosamine in the cytosol. UDP-N-acetylglucosamine 1-carboxyvinyltransferase, encoded by CLOINNGCF_040093915_14165.

Genes: CLOINNGCF_040093915_09215, CLOINNGCF_040093915_14165, CLOINNGCF_040093915_20435